EMBL GEMs Collinsella ihuae GD8: Transport, extracellular
Organism: Collinsella ihuae GD8
26 reactions and 12 genes.
The model file names no subsystems; reactions are grouped by the subsystem or pathway that their identifiers have in BiGG, VMH, KEGG or MetaCyc, so a group may be only a fragment of its pathway.

- Acetaldehyde [extracellular space] <=> Acetaldehyde [cytosol]. Acetaldehyde reversible transport, spontaneous (no gene).
- L-Alanine [extracellular space] + Sodium [extracellular space] => L-Alanine [cytosol] + Sodium [cytosol]. Alanine-Sodium symporter, encoded by WP_079989074.1.
- L-Arginine [extracellular space] <=> L-Arginine [cytosol]. ARGtiDF, encoded by WP_066831645.1.
- Butyrate (n-C4:0) [extracellular space] + H+ [extracellular space] <=> Butyrate (n-C4:0) [cytosol] + H+ [cytosol]. Butyrate transport via proton symport, reversible, no gene assigned.
- Benzoate [extracellular space] <=> Benzoate [cytosol]. Benzoate transport (diffusion), spontaneous (no gene).
- Choline [extracellular space] + H+ [extracellular space] <=> Choline [cytosol] + H+ [cytosol]. Choline transport via proton symport, no gene assigned.
- Citrate [extracellular space] + H+ [extracellular space] => Citrate [cytosol] + H+ [cytosol]. Citrate reversible transport via symport, encoded by WP_066830518.1.
- CO2 [extracellular space] <=> CO2 [cytosol]. CO2 transporter via diffusion, spontaneous (no gene).
- H+ [extracellular space] + D-Lactate [extracellular space] <=> H+ [cytosol] + D-Lactate [cytosol]. D lactate transport via proton symport, encoded by WP_066834369.1.
- Formate [extracellular space] <=> Formate [cytosol]. Formate transport via diffusion, encoded by WP_066832822.1.
- Guanine [extracellular space] + H+ [extracellular space] => Guanine [cytosol] + H+ [cytosol]. Guanine reversible transport via proton symport, encoded by WP_066831976.1.
- H2O [extracellular space] <=> H2O [cytosol]. H2O transport via diffusion, encoded by WP_079989025.1 (can also be spontaneous).
- Hydrogen sulfide [extracellular space] <=> Hydrogen sulfide [cytosol]. H2St, spontaneous (no gene).
- H+ [extracellular space] + Hypoxanthine [extracellular space] => H+ [cytosol] + Hypoxanthine [cytosol]. Hypoxanthine reversible transport via proton symport, encoded by WP_066831976.1.
- L-Lysine [extracellular space] <=> L-Lysine [cytosol]. LYStiDF, encoded by WP_066831645.1.
- Sodium [cytosol] + H+ [extracellular space] => H+ [cytosol] + Sodium [extracellular space]. Sodium proton antiporter  HNA is 11, encoded by WP_079988988.1 or WP_079989254.1.
- Ammonium [extracellular space] <=> Ammonium [cytosol]. Ammonia reversible transport, encoded by WP_066832800.1 (can also be spontaneous).
- Nitric oxide [extracellular space] <=> Nitric oxide [cytosol]. NO transport (diffusion), no gene assigned.
- O2 [extracellular space] <=> O2 [cytosol]. O2 transport  diffusion, spontaneous (no gene).
- H+ [extracellular space] + Phosphate [extracellular space] <=> H+ [cytosol] + Phosphate [cytosol]. Phosphate reversible transport via symport, encoded by WP_066832973.1.
- Sodium [extracellular space] + L-Proline [extracellular space] => Sodium [cytosol] + L-Proline [cytosol]. Na+/Proline-L symporter, encoded by WP_066832674.1.
- Pyridoxine [extracellular space] <=> Pyridoxine [cytosol]. Pyridoxine transport via diffusion, no gene assigned.
- 2 Sodium [extracellular space] + Sulfate [extracellular space] => 2 Sodium [cytosol] + Sulfate [cytosol]. SO4t4 2, no gene assigned.
- Urea [extracellular space] <=> Urea [cytosol]. Urea transport via facilitate diffusion, no gene assigned.
- Ornithine [extracellular space] <=> Ornithine [cytosol]. Ornithine transport via diffusion, encoded by WP_066831645.1.
- Ornithine [cytosol] + Putrescine [extracellular space] <=> Putrescine [cytosol] + Ornithine [extracellular space]. Putrescine/ornithine antiporter, no gene assigned.

Genes: WP_079989074.1, WP_066831645.1, WP_066830518.1, WP_066834369.1, WP_066832822.1, WP_066831976.1, WP_079989025.1, WP_079988988.1, WP_079989254.1, WP_066832800.1, WP_066832973.1, WP_066832674.1